ecModel_batch (SysBioChalmers/EnzymeConstrained_humanModels): Glycerophospholipid metabolism (part 1 of 2)
Organism: Homo sapiens
431 reactions and 116 genes.

1. HMR_7597
   alkyl-glycerone-3-phosphate + fatty acid-LD-TG2 pool -> 2-acyl-1-alkyl-sn-glycero-3-phosphate + H2O  (cytosol)

2. HMR_7601, EC 1.14.99.19
   1-alkyl-2-acylglycerophosphoethanolamine + H+ + NADPH + O2 -> 2 H2O + NADP+ + O-1-alk-1-enyl-2-acyl-sn-glycero-3-phosphoethanolamine  (cytosol)

3. (arm)
   ATP + glycerol -> pmet_HMR_0448  (mitochondria)
   Genes: GK5 or GK2 or GK or GK3

4. (No1)
   pmet_HMR_0448 [mitochondria] + 1.6633e-07 prot_Q6ZS86 [extracellular] -> ADP [mitochondria] + H+ [mitochondria] + sn-glycerol-3-phosphate [mitochondria]
   Genes: GK5

5. (arm)
   acyl-CoA-CL pool + sn-glycerol-3-phosphate -> pmet_HMR_0579  (mitochondria)
   Genes: GPAM or GPAT3 or GPAT4 or GPAT2

6. (No1)
   0.0030259 prot_Q9HCL2 [extracellular] + pmet_HMR_0579 [mitochondria] -> 1-acylglycerol-3P-CL pool [mitochondria] + CoA [mitochondria]
   Genes: GPAM

7. (arm)
   1-acylglycerol-3P-CL pool + acyl-CoA-CL pool -> pmet_HMR_0580  (mitochondria)
   Genes: ABHD5 or AGPAT4 or MBOAT2 or AGPAT5 or AGPAT3 or AGPAT2 or MBOAT1 or LCLAT1 or AGPAT1 or ENSG00000206324 or ENSG00000226467 or ENSG00000227642 or ENSG00000228892 or ENSG00000235758 or ENSG00000236873 or ENSG00000284980

8. (No1)
   1.4172e-07 prot_Q8WTS1 [extracellular] + pmet_HMR_0580 [mitochondria] -> CoA [mitochondria] + phosphatidate-CL pool [mitochondria]
   Genes: ABHD5

9. (arm)
   CTP + H+ + phosphatidate-CL pool -> pmet_HMR_0581  (mitochondria)
   Genes: CDS2 or CDS1

10. (No1)
   pmet_HMR_0581 [mitochondria] + 3.1141e-05 prot_O95674 [extracellular] -> CDP-diacylglycerol-CL pool [mitochondria] + PPi [mitochondria]
   Genes: CDS2

11. (No1)
   CDP-diacylglycerol-CL pool [mitochondria] + sn-glycerol-3-phosphate [mitochondria] + 2.3148e-05 prot_Q32NB8 [extracellular] -> CMP [mitochondria] + PGP-CL pool [mitochondria]
   Genes: PGS1

12. HMR_0584, EC 3.1.3.27
   H2O + PGP-CL pool -> PG-CL pool + Pi  (mitochondria)

13. (No1)
   CDP-diacylglycerol-CL pool [mitochondria] + PG-CL pool [mitochondria] + 67.7507 prot_Q9UJA2 [extracellular] -> CL pool [mitochondria] + CMP [mitochondria]
   Genes: CRLS1

14. (No2)
   pmet_HMR_0581 [mitochondria] + 3.1141e-05 prot_Q92903 [extracellular] -> CDP-diacylglycerol-CL pool [mitochondria] + PPi [mitochondria]
   Genes: CDS1

15. (No2)
   1.4172e-07 prot_Q9NRZ5 [extracellular] + pmet_HMR_0580 [mitochondria] -> CoA [mitochondria] + phosphatidate-CL pool [mitochondria]
   Genes: AGPAT4

16. (No3)
   1.4172e-07 prot_Q6ZWT7 [extracellular] + pmet_HMR_0580 [mitochondria] -> CoA [mitochondria] + phosphatidate-CL pool [mitochondria]
   Genes: MBOAT2

17. (No4)
   1.4172e-07 prot_Q9NUQ2 [extracellular] + pmet_HMR_0580 [mitochondria] -> CoA [mitochondria] + phosphatidate-CL pool [mitochondria]
   Genes: AGPAT5

18. (No5)
   1.4172e-07 prot_Q9NRZ7 [extracellular] + pmet_HMR_0580 [mitochondria] -> CoA [mitochondria] + phosphatidate-CL pool [mitochondria]
   Genes: AGPAT3

19. (No6)
   1.4172e-07 prot_O15120 [extracellular] + pmet_HMR_0580 [mitochondria] -> CoA [mitochondria] + phosphatidate-CL pool [mitochondria]
   Genes: AGPAT2

20. (No7)
   1.4172e-07 prot_Q6ZNC8 [extracellular] + pmet_HMR_0580 [mitochondria] -> CoA [mitochondria] + phosphatidate-CL pool [mitochondria]
   Genes: MBOAT1

21. (No8)
   1.4172e-07 prot_Q6UWP7 [extracellular] + pmet_HMR_0580 [mitochondria] -> CoA [mitochondria] + phosphatidate-CL pool [mitochondria]
   Genes: LCLAT1

22. (No9)
   1.4172e-07 prot_Q99943 [extracellular] + pmet_HMR_0580 [mitochondria] -> CoA [mitochondria] + phosphatidate-CL pool [mitochondria]
   Genes: AGPAT1

23. (No2)
   0.0030259 prot_Q53EU6 [extracellular] + pmet_HMR_0579 [mitochondria] -> 1-acylglycerol-3P-CL pool [mitochondria] + CoA [mitochondria]
   Genes: GPAT3

24. (No3)
   0.0030259 prot_Q86UL3 [extracellular] + pmet_HMR_0579 [mitochondria] -> 1-acylglycerol-3P-CL pool [mitochondria] + CoA [mitochondria]
   Genes: GPAT4

25. (No4)
   0.0030259 prot_Q6NUI2 [extracellular] + pmet_HMR_0579 [mitochondria] -> 1-acylglycerol-3P-CL pool [mitochondria] + CoA [mitochondria]
   Genes: GPAT2

26. (No2)
   pmet_HMR_0448 [mitochondria] + 1.6633e-07 prot_Q14410 [extracellular] -> ADP [mitochondria] + H+ [mitochondria] + sn-glycerol-3-phosphate [mitochondria]
   Genes: GK2

27. (No3)
   pmet_HMR_0448 [mitochondria] + 1.6633e-07 prot_P32189 [extracellular] -> ADP [mitochondria] + H+ [mitochondria] + sn-glycerol-3-phosphate [mitochondria]
   Genes: GK

28. (No4)
   pmet_HMR_0448 [mitochondria] + 1.6633e-07 prot_Q14409 [extracellular] -> ADP [mitochondria] + H+ [mitochondria] + sn-glycerol-3-phosphate [mitochondria]
   Genes: GK3

29. (arm)
   ATP + glycerol -> pmet_HMR_0450  (cytosol)
   Genes: GK5 or GK2 or GK or GK3

30. (No1)
   1.6633e-07 prot_Q6ZS86 [extracellular] + pmet_HMR_0450 [cytosol] -> ADP [cytosol] + H+ [cytosol] + sn-glycerol-3-phosphate [cytosol]
   Genes: GK5

31. (No1)
   sn-glycerol-3-phosphate [cytosol] + ubiquinone [mitochondria] + 8.3417e-06 prot_P43304 [extracellular] -> DHAP [cytosol] + ubiquinol [mitochondria]
   Genes: GPD2

32. (No1)
   DHAP [cytosol] + H+ [cytosol] + NADPH [cytosol] + 1.1574e-06 prot_P21695 [extracellular] -> NADP+ [cytosol] + sn-glycerol-3-phosphate [cytosol]
   Genes: GPD1

33. (No1)
   FAD [cytosol] + sn-glycerol-3-phosphate [cytosol] + 8.3417e-06 prot_P43304 [extracellular] -> DHAP [cytosol] + FADH2 [cytosol]
   Genes: GPD2

34. (arm)
   DHAP + H+ + NADH -> pmet_HMR_0479  (cytosol)
   Genes: GPD1L or GPD1

35. (No1)
   pmet_HMR_0479 [cytosol] + 1.1574e-06 prot_Q8N335 [extracellular] -> NAD+ [cytosol] + sn-glycerol-3-phosphate [cytosol]
   Genes: GPD1L

36. Phosphatidyl-CMP: Glycerophosphate Phosphatidyltransferase (No1)
   CDP-diacylglycerol-LD-PI pool [cytosol] + sn-glycerol-3-phosphate [cytosol] + 2.3148e-05 prot_Q32NB8 [extracellular] -> CMP [cytosol] + H+ [cytosol] + PGP-CL pool [cytosol]
   Genes: PGS1

37. Phosphatidylglycerol Phosphate Phosphatase (Homo Sapiens) (No1)
   H2O [cytosol] + PGP-CL pool [cytosol] + 1.0767e-06 prot_Q8WUK0 [extracellular] -> Pi [cytosol] + PG-CL pool [cytosol]
   Genes: PTPMT1

38. Cardiolipin Synthase (Homo Sapiens) (No1)
   CDP-diacylglycerol-LD-PI pool [cytosol] + PG-CL pool [cytosol] + 67.7507 prot_Q9UJA2 [extracellular] -> CL pool [cytosol] + CMP [cytosol] + H+ [cytosol]
   Genes: CRLS1

39. (No2)
   1.1574e-06 prot_P21695 [extracellular] + pmet_HMR_0479 [cytosol] -> NAD+ [cytosol] + sn-glycerol-3-phosphate [cytosol]
   Genes: GPD1

40. (No2)
   1.6633e-07 prot_Q14410 [extracellular] + pmet_HMR_0450 [cytosol] -> ADP [cytosol] + H+ [cytosol] + sn-glycerol-3-phosphate [cytosol]
   Genes: GK2

41. (No3)
   1.6633e-07 prot_P32189 [extracellular] + pmet_HMR_0450 [cytosol] -> ADP [cytosol] + H+ [cytosol] + sn-glycerol-3-phosphate [cytosol]
   Genes: GK

42. (No4)
   1.6633e-07 prot_Q14409 [extracellular] + pmet_HMR_0450 [cytosol] -> ADP [cytosol] + H+ [cytosol] + sn-glycerol-3-phosphate [cytosol]
   Genes: GK3

43. (arm)
   DHAP + H+ + NADH -> pmet_HMR_0481  (peroxisome)
   Genes: GPD1L or GPD1

44. (No1)
   1.1574e-06 prot_Q8N335 [extracellular] + pmet_HMR_0481 [peroxisome] -> NAD+ [peroxisome] + sn-glycerol-3-phosphate [peroxisome]
   Genes: GPD1L

45. (No2)
   1.1574e-06 prot_P21695 [extracellular] + pmet_HMR_0481 [peroxisome] -> NAD+ [peroxisome] + sn-glycerol-3-phosphate [peroxisome]
   Genes: GPD1

46. (arm)
   1-acylglycerol-3P-LD-PC pool + acyl-CoA-LD-PC pool -> pmet_HMR_0589  (cytosol)
   Genes: ABHD5 or AGPAT4 or MBOAT2 or AGPAT5 or AGPAT3 or AGPAT2 or MBOAT1 or LCLAT1 or AGPAT1 or ENSG00000206324 or ENSG00000226467 or ENSG00000227642 or ENSG00000228892 or ENSG00000235758 or ENSG00000236873 or ENSG00000284980

47. (No1)
   1.4172e-07 prot_Q8WTS1 [extracellular] + pmet_HMR_0589 [cytosol] -> CoA [cytosol] + phosphatidate-LD-PC pool [cytosol]
   Genes: ABHD5

48. (arm)
   H2O + phosphatidate-LD-PC pool -> pmet_HMR_0597  (cytosol)
   Genes: PLPP1 or LPIN2 or PLPPR2 or PLPPR4 or PLPPR3 or LPIN3 or LPIN1 or PLPP2 or PLPP5 or PLPP3 or PLPP4 or ENSG00000282283

49. (No1)
   7.8468e-07 prot_O14494 [extracellular] + pmet_HMR_0597 [cytosol] -> 1,2-diacylglycerol-LD-PC pool [cytosol] + Pi [cytosol]
   Genes: PLPP1

50. (arm)
   1,2-diacylglycerol-LD-PC pool + CDP-choline + H+ -> pmet_HMR_0625  (cytosol)
   Genes: CHPT1 or CEPT1

51. (No1)
   0.99562 prot_Q8WUD6 [extracellular] + pmet_HMR_0625 [cytosol] -> CMP [cytosol] + PC-LD pool [cytosol]
   Genes: CHPT1

52. (No1)
   PC-LD pool [cytosol] + serine [cytosol] + 0.00033333 prot_P48651 [extracellular] -> choline [cytosol] + PS-LD pool [cytosol]
   Genes: PTDSS1

53. (arm)
   ATP + choline -> pmet_HMR_0636  (cytosol)
   Genes: CHKB or CHKA

54. (No1)
   pmet_HMR_0636 [cytosol] + 3.6155e-06 prot_Q9Y259 [extracellular] -> ADP [cytosol] + H+ [cytosol] + phosphocholine [cytosol]
   Genes: CHKB

55. (arm)
   CTP + H+ + phosphocholine -> pmet_HMR_0638  (cytosol)
   Genes: PCYT1B or PCYT1A

56. (No1)
   pmet_HMR_0638 [cytosol] + 8.3417e-06 prot_Q9Y5K3 [extracellular] -> CDP-choline [cytosol] + PPi [cytosol]
   Genes: PCYT1B

57. (arm)
   1,2-diacylglycerol-bile-PC pool + CDP-choline + H+ -> pmet_HMR_0468  (cytosol)
   Genes: CHPT1 or CEPT1

58. (No1)
   pmet_HMR_0468 [cytosol] + 0.99562 prot_Q8WUD6 [extracellular] -> bile-PC pool [cytosol] + CMP [cytosol]
   Genes: CHPT1

59. (No2)
   0.0046975 prot_Q9Y6K0 [extracellular] + pmet_HMR_0468 [cytosol] -> bile-PC pool [cytosol] + CMP [cytosol]
   Genes: CEPT1

60. (No2)
   pmet_HMR_0638 [cytosol] + 8.3417e-06 prot_P49585 [extracellular] -> CDP-choline [cytosol] + PPi [cytosol]
   Genes: PCYT1A

61. (No2)
   pmet_HMR_0636 [cytosol] + 3.6155e-06 prot_P35790 [extracellular] -> ADP [cytosol] + H+ [cytosol] + phosphocholine [cytosol]
   Genes: CHKA

62. (No1)
   H+ [cytosol] + PS-LD pool [cytosol] + 0.0052083 prot_Q9UG56 [extracellular] -> CO2 [cytosol] + PE-LD pool [cytosol]
   Genes: PISD

63. (No1)
   PE-LD pool [cytosol] + serine [cytosol] + 0.00033333 prot_Q9BVG9 [extracellular] -> ethanolamine [cytosol] + PS-LD pool [cytosol]
   Genes: PTDSS2

64. (arm)
   ATP + ethanolamine -> pmet_HMR_0648  (cytosol)
   Genes: CHKB or CHKA or ETNK1 or ETNK2

65. (No1)
   5.1071e-06 prot_Q9Y259 [extracellular] + pmet_HMR_0648 [cytosol] -> ADP [cytosol] + ethanolamine-phosphate [cytosol] + H+ [cytosol]
   Genes: CHKB

66. (No1)
   CTP [cytosol] + ethanolamine-phosphate [cytosol] + H+ [cytosol] + 0.0011111 prot_Q99447 [extracellular] -> CDP-ethanolamine [cytosol] + PPi [cytosol]
   Genes: PCYT2

67. (arm)
   1,2-diacylglycerol-LD-PE pool + CDP-ethanolamine -> pmet_HMR_0614  (cytosol)
   Genes: CEPT1 or SELENOI

68. (No1)
   0.0046975 prot_Q9Y6K0 [extracellular] + pmet_HMR_0614 [cytosol] -> CMP [cytosol] + PE-LD pool [cytosol]
   Genes: CEPT1

69. (arm)
   H2O + PE-LD pool -> pmet_HMR_0642  (cytosol)
   Genes: PLD1 or PLD3 or PLD2 or PLD4

70. (No1)
   0.00029869 prot_Q13393 [extracellular] + pmet_HMR_0642 [cytosol] -> ethanolamine [cytosol] + phosphatidate-LD-PE pool [cytosol]
   Genes: PLD1

71. (arm)
   H2O + phosphatidate-LD-PE pool -> pmet_HMR_0598  (cytosol)
   Genes: PLPP1 or LPIN2 or PLPPR2 or PLPPR4 or PLPPR3 or LPIN3 or LPIN1 or PLPP2 or PLPP5 or PLPP3 or PLPP4 or ENSG00000282283

72. (No1)
   7.8468e-07 prot_O14494 [extracellular] + pmet_HMR_0598 [cytosol] -> 1,2-diacylglycerol-LD-PE pool [cytosol] + Pi [cytosol]
   Genes: PLPP1

73. (No2)
   7.8468e-07 prot_Q92539 [extracellular] + pmet_HMR_0598 [cytosol] -> 1,2-diacylglycerol-LD-PE pool [cytosol] + Pi [cytosol]
   Genes: LPIN2

74. (No3)
   7.8468e-07 prot_Q96GM1 [extracellular] + pmet_HMR_0598 [cytosol] -> 1,2-diacylglycerol-LD-PE pool [cytosol] + Pi [cytosol]
   Genes: PLPPR2

75. (No4)
   7.8468e-07 prot_Q7Z2D5 [extracellular] + pmet_HMR_0598 [cytosol] -> 1,2-diacylglycerol-LD-PE pool [cytosol] + Pi [cytosol]
   Genes: PLPPR4

76. (No5)
   7.8468e-07 prot_Q6T4P5 [extracellular] + pmet_HMR_0598 [cytosol] -> 1,2-diacylglycerol-LD-PE pool [cytosol] + Pi [cytosol]
   Genes: PLPPR3

77. (No6)
   7.8468e-07 prot_Q9BQK8 [extracellular] + pmet_HMR_0598 [cytosol] -> 1,2-diacylglycerol-LD-PE pool [cytosol] + Pi [cytosol]
   Genes: LPIN3

78. (No7)
   7.8468e-07 prot_Q14693 [extracellular] + pmet_HMR_0598 [cytosol] -> 1,2-diacylglycerol-LD-PE pool [cytosol] + Pi [cytosol]
   Genes: LPIN1

79. (No8)
   7.8468e-07 prot_O43688 [extracellular] + pmet_HMR_0598 [cytosol] -> 1,2-diacylglycerol-LD-PE pool [cytosol] + Pi [cytosol]
   Genes: PLPP2

80. (No9)
   7.8468e-07 prot_Q8NEB5 [extracellular] + pmet_HMR_0598 [cytosol] -> 1,2-diacylglycerol-LD-PE pool [cytosol] + Pi [cytosol]
   Genes: PLPP5

81. (No10)
   7.8468e-07 prot_O14495 [extracellular] + pmet_HMR_0598 [cytosol] -> 1,2-diacylglycerol-LD-PE pool [cytosol] + Pi [cytosol]
   Genes: PLPP3

82. (No11)
   7.8468e-07 prot_Q5VZY2 [extracellular] + pmet_HMR_0598 [cytosol] -> 1,2-diacylglycerol-LD-PE pool [cytosol] + Pi [cytosol]
   Genes: PLPP4

83. (No2)
   0.00029869 prot_Q8IV08 [extracellular] + pmet_HMR_0642 [cytosol] -> ethanolamine [cytosol] + phosphatidate-LD-PE pool [cytosol]
   Genes: PLD3

84. (No3)
   0.00029869 prot_O14939 [extracellular] + pmet_HMR_0642 [cytosol] -> ethanolamine [cytosol] + phosphatidate-LD-PE pool [cytosol]
   Genes: PLD2

85. (No4)
   0.00029869 prot_Q96BZ4 [extracellular] + pmet_HMR_0642 [cytosol] -> ethanolamine [cytosol] + phosphatidate-LD-PE pool [cytosol]
   Genes: PLD4

86. (arm)
   H2O + PE-LD pool -> pmet_HMR_0643  (cytosol)
   Genes: PLA2G10 or PLA2G3 or PLA2G4C or PLA2G4A or PLA2G2D or PLA2G12A or PLA2G5 or PLA2G12B or PLA2G2F or PLA2G4D or PLB1 or PLA2G4F or JMJD7-PLA2G4B or PLA2G1B or PLAAT3 or PLA2G6 or PLA2G2C or PLA2G4E or PLA2G2A or PLA2G2E or PLA2G4B or ENSG00000276870

87. (No1)
   1.3275e-08 prot_O15496 [extracellular] + pmet_HMR_0643 [cytosol] -> 1-acyl-PE pool [cytosol] + fatty acid-LD-PE pool [cytosol]
   Genes: PLA2G10

88. (arm)
   1-acyl-PE pool + acyl-CoA-LD-PE pool -> pmet_HMR_0644  (cytosol)
   Genes: LPCAT2 or LPCAT3 or LPCAT1 or LPCAT4 or ENSG00000275079

89. (No1)
   0.00038389 prot_Q7L5N7 [extracellular] + pmet_HMR_0644 [cytosol] -> CoA [cytosol] + PE-LD pool [cytosol]
   Genes: LPCAT2

90. (No1)
   PE-LD pool [cytosol] + SAM [cytosol] + 9.7012e-06 prot_Q9UBM1 [extracellular] -> PE-NME-LD pool [cytosol] + SAH [cytosol]
   Genes: PEMT

91. (No1)
   PE-NME-LD pool [cytosol] + SAM [cytosol] + 9.7012e-06 prot_Q9UBM1 [extracellular] -> H+ [cytosol] + PPE-NME2-LD pool [cytosol] + SAH [cytosol]
   Genes: PEMT

92. (No1)
   H+ [cytosol] + PPE-NME2-LD pool [cytosol] + SAM [cytosol] + 9.7012e-06 prot_Q9UBM1 [extracellular] -> PC-LD pool [cytosol] + SAH [cytosol]
   Genes: PEMT

93. (arm)
   H2O + PC-LD pool -> pmet_HMR_0629  (cytosol)
   Genes: PLD1 or PLD3 or PLD2 or PLD4 or PLD6

94. (No1)
   pmet_HMR_0629 [cytosol] + 0.00029869 prot_Q13393 [extracellular] -> choline [cytosol] + phosphatidate-LD-PC pool [cytosol]
   Genes: PLD1

95. (No2)
   pmet_HMR_0629 [cytosol] + 0.00029869 prot_Q8IV08 [extracellular] -> choline [cytosol] + phosphatidate-LD-PC pool [cytosol]
   Genes: PLD3

96. (No3)
   pmet_HMR_0629 [cytosol] + 0.00029869 prot_O14939 [extracellular] -> choline [cytosol] + phosphatidate-LD-PC pool [cytosol]
   Genes: PLD2

97. (No4)
   pmet_HMR_0629 [cytosol] + 0.00029869 prot_Q96BZ4 [extracellular] -> choline [cytosol] + phosphatidate-LD-PC pool [cytosol]
   Genes: PLD4

98. (No5)
   pmet_HMR_0629 [cytosol] + 2.2011e-08 prot_Q8N2A8 [extracellular] -> choline [cytosol] + phosphatidate-LD-PC pool [cytosol]
   Genes: PLD6

99. (arm)
   H2O + PC-LD pool -> pmet_HMR_0630  (cytosol)
   Genes: PLA2G10 or PLA2G3 or PLA2G4C or PLA2G4A or PLA2G2D or PLA2G12A or PLA2G5 or PLA2G12B or PLA2G2F or PLA2G4D or PLB1 or PLA2G4F or JMJD7-PLA2G4B or PLA2G1B or PLAAT3 or PLA2G6 or PLA2G2C or PLA2G4E or PLA2G2A or PLA2G2E or PLA2G4B or ENSG00000276870

100. (No1)
   1.3275e-08 prot_O15496 [extracellular] + pmet_HMR_0630 [cytosol] -> 2-lysolecithin pool [cytosol] + fatty acid-LD-PC pool [cytosol]
   Genes: PLA2G10

101. (arm)
   2-lysolecithin pool + acyl-CoA-LD-PC pool -> pmet_HMR_0632  (cytosol)
   Genes: LPCAT2 or LPCAT3 or LPCAT1 or LPCAT4 or ENSG00000275079

102. (No1)
   0.00038389 prot_Q7L5N7 [extracellular] + pmet_HMR_0632 [cytosol] -> CoA [cytosol] + PC-LD pool [cytosol]
   Genes: LPCAT2

103. (No1)
   cholesterol [cytosol] + PC-LD pool [cytosol] + 3.3102e-06 prot_P04180 [extracellular] -> 2-lysolecithin pool [cytosol] + cholesterol-ester pool [cytosol]
   Genes: LCAT

104. (arm)
   2-lysolecithin pool + H2O -> pmet_HMR_0633  (cytosol)
   Genes: LYPLA2 or PNPLA6 or PLA2G15 or LGALS13 or CLC or PLA2G4A or LYPLA1 or PNPLA7 or PNPLA8 or PLB1 or ASPG or CLCF1

105. (No1)
   pmet_HMR_0633 [cytosol] + 1.5964e-07 prot_O95372 [extracellular] -> fatty acid-LD-PC pool [cytosol] + sn-glycerol-3-PC [cytosol]
   Genes: LYPLA2

106. (No1)
   H2O [cytosol] + sn-glycerol-3-PC [cytosol] + 1.2626e-06 prot_Q9NPB8 [extracellular] -> choline [cytosol] + H+ [cytosol] + sn-glycerol-3-phosphate [cytosol]
   Genes: GPCPD1

107. Glycerophosphocholine Phosphodiesterase (No1)
   H2O [cytosol] + sn-glycerol-3-PC [cytosol] + 1.2626e-06 prot_Q9NPB8 [extracellular] -> choline [cytosol] + H+ [cytosol] + Glycerol 2-Phosphate [cytosol]
   Genes: GPCPD1

108. (No2)
   pmet_HMR_0633 [cytosol] + 4.6962e-06 prot_Q8IY17 [extracellular] -> fatty acid-LD-PC pool [cytosol] + sn-glycerol-3-PC [cytosol]
   Genes: PNPLA6

109. (No3)
   1.4172e-07 prot_Q8NCC3 [extracellular] + pmet_HMR_0633 [cytosol] -> fatty acid-LD-PC pool [cytosol] + sn-glycerol-3-PC [cytosol]
   Genes: PLA2G15

110. (No4)
   pmet_HMR_0633 [cytosol] + 4.2735e-08 prot_Q9UHV8 [extracellular] -> fatty acid-LD-PC pool [cytosol] + sn-glycerol-3-PC [cytosol]
   Genes: LGALS13

111. (No5)
   pmet_HMR_0633 [cytosol] + 4.2735e-08 prot_Q05315 [extracellular] -> fatty acid-LD-PC pool [cytosol] + sn-glycerol-3-PC [cytosol]
   Genes: CLC

112. (No6)
   1.3275e-08 prot_P47712 [extracellular] + pmet_HMR_0633 [cytosol] -> fatty acid-LD-PC pool [cytosol] + sn-glycerol-3-PC [cytosol]
   Genes: PLA2G4A

113. (No7)
   pmet_HMR_0633 [cytosol] + 1.5964e-07 prot_O75608 [extracellular] -> fatty acid-LD-PC pool [cytosol] + sn-glycerol-3-PC [cytosol]
   Genes: LYPLA1

114. (No8)
   pmet_HMR_0633 [cytosol] + 4.2735e-08 prot_Q6ZV29 [extracellular] -> fatty acid-LD-PC pool [cytosol] + sn-glycerol-3-PC [cytosol]
   Genes: PNPLA7

115. (No9)
   pmet_HMR_0633 [cytosol] + 4.6962e-06 prot_Q9NP80 [extracellular] -> fatty acid-LD-PC pool [cytosol] + sn-glycerol-3-PC [cytosol]
   Genes: PNPLA8

116. (No10)
   1.3275e-08 prot_Q6P1J6 [extracellular] + pmet_HMR_0633 [cytosol] -> fatty acid-LD-PC pool [cytosol] + sn-glycerol-3-PC [cytosol]
   Genes: PLB1

117. (No11)
   7.5075e-06 prot_Q86U10 [extracellular] + pmet_HMR_0633 [cytosol] -> fatty acid-LD-PC pool [cytosol] + sn-glycerol-3-PC [cytosol]
   Genes: ASPG

118. (No12)
   pmet_HMR_0633 [cytosol] + 4.2735e-08 prot_Q9UBD9 [extracellular] -> fatty acid-LD-PC pool [cytosol] + sn-glycerol-3-PC [cytosol]
   Genes: CLCF1

119. (No2)
   0.00038389 prot_Q6P1A2 [extracellular] + pmet_HMR_0632 [cytosol] -> CoA [cytosol] + PC-LD pool [cytosol]
   Genes: LPCAT3

120. (No3)
   0.00038389 prot_Q8NF37 [extracellular] + pmet_HMR_0632 [cytosol] -> CoA [cytosol] + PC-LD pool [cytosol]
   Genes: LPCAT1

121. (No4)
   0.00038389 prot_Q643R3 [extracellular] + pmet_HMR_0632 [cytosol] -> CoA [cytosol] + PC-LD pool [cytosol]
   Genes: LPCAT4

122. (No2)
   1.3275e-08 prot_Q9NZ20 [extracellular] + pmet_HMR_0630 [cytosol] -> 2-lysolecithin pool [cytosol] + fatty acid-LD-PC pool [cytosol]
   Genes: PLA2G3

123. (No3)
   1.3275e-08 prot_Q9UP65 [extracellular] + pmet_HMR_0630 [cytosol] -> 2-lysolecithin pool [cytosol] + fatty acid-LD-PC pool [cytosol]
   Genes: PLA2G4C

124. (No4)
   1.3275e-08 prot_P47712 [extracellular] + pmet_HMR_0630 [cytosol] -> 2-lysolecithin pool [cytosol] + fatty acid-LD-PC pool [cytosol]
   Genes: PLA2G4A

125. (No5)
   1.3275e-08 prot_Q9UNK4 [extracellular] + pmet_HMR_0630 [cytosol] -> 2-lysolecithin pool [cytosol] + fatty acid-LD-PC pool [cytosol]
   Genes: PLA2G2D

126. (No6)
   1.3275e-08 prot_Q9BZM1 [extracellular] + pmet_HMR_0630 [cytosol] -> 2-lysolecithin pool [cytosol] + fatty acid-LD-PC pool [cytosol]
   Genes: PLA2G12A

127. (No7)
   1.3275e-08 prot_P39877 [extracellular] + pmet_HMR_0630 [cytosol] -> 2-lysolecithin pool [cytosol] + fatty acid-LD-PC pool [cytosol]
   Genes: PLA2G5

128. (No8)
   0.00025253 prot_Q9BX93 [extracellular] + pmet_HMR_0630 [cytosol] -> 2-lysolecithin pool [cytosol] + fatty acid-LD-PC pool [cytosol]
   Genes: PLA2G12B

129. (No9)
   1.3275e-08 prot_Q9BZM2 [extracellular] + pmet_HMR_0630 [cytosol] -> 2-lysolecithin pool [cytosol] + fatty acid-LD-PC pool [cytosol]
   Genes: PLA2G2F

130. (No10)
   1.3275e-08 prot_Q86XP0 [extracellular] + pmet_HMR_0630 [cytosol] -> 2-lysolecithin pool [cytosol] + fatty acid-LD-PC pool [cytosol]
   Genes: PLA2G4D

131. (No11)
   1.3275e-08 prot_Q6P1J6 [extracellular] + pmet_HMR_0630 [cytosol] -> 2-lysolecithin pool [cytosol] + fatty acid-LD-PC pool [cytosol]
   Genes: PLB1

132. (No12)
   1.3275e-08 prot_Q68DD2 [extracellular] + pmet_HMR_0630 [cytosol] -> 2-lysolecithin pool [cytosol] + fatty acid-LD-PC pool [cytosol]
   Genes: PLA2G4F

133. (No13)
   1.3275e-08 prot_P04054 [extracellular] + pmet_HMR_0630 [cytosol] -> 2-lysolecithin pool [cytosol] + fatty acid-LD-PC pool [cytosol]
   Genes: PLA2G1B

134. (No14)
   0.00025253 prot_P53816 [extracellular] + pmet_HMR_0630 [cytosol] -> 2-lysolecithin pool [cytosol] + fatty acid-LD-PC pool [cytosol]
   Genes: PLAAT3

135. (No15)
   1.3275e-08 prot_O60733 [extracellular] + pmet_HMR_0630 [cytosol] -> 2-lysolecithin pool [cytosol] + fatty acid-LD-PC pool [cytosol]
   Genes: PLA2G6

136. (No16)
   0.00025253 prot_Q5R387 [extracellular] + pmet_HMR_0630 [cytosol] -> 2-lysolecithin pool [cytosol] + fatty acid-LD-PC pool [cytosol]
   Genes: PLA2G2C

137. (No17)
   1.3275e-08 prot_Q3MJ16 [extracellular] + pmet_HMR_0630 [cytosol] -> 2-lysolecithin pool [cytosol] + fatty acid-LD-PC pool [cytosol]
   Genes: PLA2G4E

138. (No18)
   1.3275e-08 prot_P14555 [extracellular] + pmet_HMR_0630 [cytosol] -> 2-lysolecithin pool [cytosol] + fatty acid-LD-PC pool [cytosol]
   Genes: PLA2G2A

139. (No19)
   1.3275e-08 prot_Q9NZK7 [extracellular] + pmet_HMR_0630 [cytosol] -> 2-lysolecithin pool [cytosol] + fatty acid-LD-PC pool [cytosol]
   Genes: PLA2G2E

140. (No20)
   1.3275e-08 prot_P0C869 [extracellular] + pmet_HMR_0630 [cytosol] -> 2-lysolecithin pool [cytosol] + fatty acid-LD-PC pool [cytosol]
   Genes: PLA2G4B

141. (No2)
   0.00038389 prot_Q6P1A2 [extracellular] + pmet_HMR_0644 [cytosol] -> CoA [cytosol] + PE-LD pool [cytosol]
   Genes: LPCAT3

142. (No3)
   0.00038389 prot_Q8NF37 [extracellular] + pmet_HMR_0644 [cytosol] -> CoA [cytosol] + PE-LD pool [cytosol]
   Genes: LPCAT1

143. (No4)
   0.00038389 prot_Q643R3 [extracellular] + pmet_HMR_0644 [cytosol] -> CoA [cytosol] + PE-LD pool [cytosol]
   Genes: LPCAT4

144. (arm)
   1-acyl-PE pool + H+ + H2O -> pmet_HMR_0645  (cytosol)
   Genes: LYPLA2 or PNPLA6 or PLA2G15 or LGALS13 or CLC or PLA2G4A or LYPLA1 or PNPLA7 or PNPLA8 or PLB1 or ASPG or CLCF1

145. (No1)
   1.5964e-07 prot_O95372 [extracellular] + pmet_HMR_0645 [cytosol] -> fatty acid-LD-PE pool [cytosol] + sn-glycerol-3-PE [cytosol]
   Genes: LYPLA2

146. (No1)
   H2O [cytosol] + sn-glycerol-3-PE [cytosol] + 1.2626e-06 prot_Q9NPB8 [extracellular] -> ethanolamine [cytosol] + H+ [cytosol] + sn-glycerol-3-phosphate [cytosol]
   Genes: GPCPD1

147. (No2)
   4.6962e-06 prot_Q8IY17 [extracellular] + pmet_HMR_0645 [cytosol] -> fatty acid-LD-PE pool [cytosol] + sn-glycerol-3-PE [cytosol]
   Genes: PNPLA6

148. (No3)
   1.4172e-07 prot_Q8NCC3 [extracellular] + pmet_HMR_0645 [cytosol] -> fatty acid-LD-PE pool [cytosol] + sn-glycerol-3-PE [cytosol]
   Genes: PLA2G15

149. (No4)
   4.2735e-08 prot_Q9UHV8 [extracellular] + pmet_HMR_0645 [cytosol] -> fatty acid-LD-PE pool [cytosol] + sn-glycerol-3-PE [cytosol]
   Genes: LGALS13

150. (No5)
   4.2735e-08 prot_Q05315 [extracellular] + pmet_HMR_0645 [cytosol] -> fatty acid-LD-PE pool [cytosol] + sn-glycerol-3-PE [cytosol]
   Genes: CLC

151. (No6)
   1.3275e-08 prot_P47712 [extracellular] + pmet_HMR_0645 [cytosol] -> fatty acid-LD-PE pool [cytosol] + sn-glycerol-3-PE [cytosol]
   Genes: PLA2G4A

152. (No7)
   1.5964e-07 prot_O75608 [extracellular] + pmet_HMR_0645 [cytosol] -> fatty acid-LD-PE pool [cytosol] + sn-glycerol-3-PE [cytosol]
   Genes: LYPLA1

153. (No8)
   4.2735e-08 prot_Q6ZV29 [extracellular] + pmet_HMR_0645 [cytosol] -> fatty acid-LD-PE pool [cytosol] + sn-glycerol-3-PE [cytosol]
   Genes: PNPLA7

154. (No9)
   4.6962e-06 prot_Q9NP80 [extracellular] + pmet_HMR_0645 [cytosol] -> fatty acid-LD-PE pool [cytosol] + sn-glycerol-3-PE [cytosol]
   Genes: PNPLA8

155. (No10)
   1.3275e-08 prot_Q6P1J6 [extracellular] + pmet_HMR_0645 [cytosol] -> fatty acid-LD-PE pool [cytosol] + sn-glycerol-3-PE [cytosol]
   Genes: PLB1

156. (No11)
   7.5075e-06 prot_Q86U10 [extracellular] + pmet_HMR_0645 [cytosol] -> fatty acid-LD-PE pool [cytosol] + sn-glycerol-3-PE [cytosol]
   Genes: ASPG

157. (No12)
   4.2735e-08 prot_Q9UBD9 [extracellular] + pmet_HMR_0645 [cytosol] -> fatty acid-LD-PE pool [cytosol] + sn-glycerol-3-PE [cytosol]
   Genes: CLCF1

158. (No2)
   1.3275e-08 prot_Q9NZ20 [extracellular] + pmet_HMR_0643 [cytosol] -> 1-acyl-PE pool [cytosol] + fatty acid-LD-PE pool [cytosol]
   Genes: PLA2G3

159. (No3)
   1.3275e-08 prot_Q9UP65 [extracellular] + pmet_HMR_0643 [cytosol] -> 1-acyl-PE pool [cytosol] + fatty acid-LD-PE pool [cytosol]
   Genes: PLA2G4C

160. (No4)
   1.3275e-08 prot_P47712 [extracellular] + pmet_HMR_0643 [cytosol] -> 1-acyl-PE pool [cytosol] + fatty acid-LD-PE pool [cytosol]
   Genes: PLA2G4A

161. (No5)
   1.3275e-08 prot_Q9UNK4 [extracellular] + pmet_HMR_0643 [cytosol] -> 1-acyl-PE pool [cytosol] + fatty acid-LD-PE pool [cytosol]
   Genes: PLA2G2D

162. (No6)
   1.3275e-08 prot_Q9BZM1 [extracellular] + pmet_HMR_0643 [cytosol] -> 1-acyl-PE pool [cytosol] + fatty acid-LD-PE pool [cytosol]
   Genes: PLA2G12A

163. (No7)
   1.3275e-08 prot_P39877 [extracellular] + pmet_HMR_0643 [cytosol] -> 1-acyl-PE pool [cytosol] + fatty acid-LD-PE pool [cytosol]
   Genes: PLA2G5

164. (No8)
   0.00025253 prot_Q9BX93 [extracellular] + pmet_HMR_0643 [cytosol] -> 1-acyl-PE pool [cytosol] + fatty acid-LD-PE pool [cytosol]
   Genes: PLA2G12B

165. (No9)
   1.3275e-08 prot_Q9BZM2 [extracellular] + pmet_HMR_0643 [cytosol] -> 1-acyl-PE pool [cytosol] + fatty acid-LD-PE pool [cytosol]
   Genes: PLA2G2F

166. (No10)
   1.3275e-08 prot_Q86XP0 [extracellular] + pmet_HMR_0643 [cytosol] -> 1-acyl-PE pool [cytosol] + fatty acid-LD-PE pool [cytosol]
   Genes: PLA2G4D

167. (No11)
   1.3275e-08 prot_Q6P1J6 [extracellular] + pmet_HMR_0643 [cytosol] -> 1-acyl-PE pool [cytosol] + fatty acid-LD-PE pool [cytosol]
   Genes: PLB1

168. (No12)
   1.3275e-08 prot_Q68DD2 [extracellular] + pmet_HMR_0643 [cytosol] -> 1-acyl-PE pool [cytosol] + fatty acid-LD-PE pool [cytosol]
   Genes: PLA2G4F

169. (No13)
   1.3275e-08 prot_P04054 [extracellular] + pmet_HMR_0643 [cytosol] -> 1-acyl-PE pool [cytosol] + fatty acid-LD-PE pool [cytosol]
   Genes: PLA2G1B

170. (No14)
   0.00025253 prot_P53816 [extracellular] + pmet_HMR_0643 [cytosol] -> 1-acyl-PE pool [cytosol] + fatty acid-LD-PE pool [cytosol]
   Genes: PLAAT3

171. (No15)
   1.3275e-08 prot_O60733 [extracellular] + pmet_HMR_0643 [cytosol] -> 1-acyl-PE pool [cytosol] + fatty acid-LD-PE pool [cytosol]
   Genes: PLA2G6

172. (No16)
   0.00025253 prot_Q5R387 [extracellular] + pmet_HMR_0643 [cytosol] -> 1-acyl-PE pool [cytosol] + fatty acid-LD-PE pool [cytosol]
   Genes: PLA2G2C

173. (No17)
   1.3275e-08 prot_Q3MJ16 [extracellular] + pmet_HMR_0643 [cytosol] -> 1-acyl-PE pool [cytosol] + fatty acid-LD-PE pool [cytosol]
   Genes: PLA2G4E

174. (No18)
   1.3275e-08 prot_P14555 [extracellular] + pmet_HMR_0643 [cytosol] -> 1-acyl-PE pool [cytosol] + fatty acid-LD-PE pool [cytosol]
   Genes: PLA2G2A

175. (No19)
   1.3275e-08 prot_Q9NZK7 [extracellular] + pmet_HMR_0643 [cytosol] -> 1-acyl-PE pool [cytosol] + fatty acid-LD-PE pool [cytosol]
   Genes: PLA2G2E

176. (No20)
   1.3275e-08 prot_P0C869 [extracellular] + pmet_HMR_0643 [cytosol] -> 1-acyl-PE pool [cytosol] + fatty acid-LD-PE pool [cytosol]
   Genes: PLA2G4B

177. (No2)
   0.0046975 prot_Q9C0D9 [extracellular] + pmet_HMR_0614 [cytosol] -> CMP [cytosol] + PE-LD pool [cytosol]
   Genes: SELENOI

178. (arm)
   1,2-diacylglycerol-LD-PS pool + CDP-ethanolamine -> pmet_HMR_0615  (cytosol)
   Genes: CEPT1 or SELENOI

179. (No1)
   0.0046975 prot_Q9Y6K0 [extracellular] + pmet_HMR_0615 [cytosol] -> CMP [cytosol] + H+ [cytosol] + PE-PS-LD pool [cytosol]
   Genes: CEPT1

180. (No1)
   CO2 [cytosol] + PE-PS-LD pool [cytosol] + 0.0052083 prot_Q9UG56 [extracellular] -> PS-LD pool [cytosol]
   Genes: PISD

181. (arm)
   H2O + PS-LD pool -> pmet_HMR_0660  (cytosol)
   Genes: PLD1 or PLD3 or PLD2 or PLD4

182. (No1)
   0.00029869 prot_Q13393 [extracellular] + pmet_HMR_0660 [cytosol] -> phosphatidate-LD-PS pool [cytosol] + serine [cytosol]
   Genes: PLD1

183. (arm)
   H2O + phosphatidate-LD-PS pool -> pmet_HMR_0599  (cytosol)
   Genes: PLPP1 or LPIN2 or PLPPR2 or PLPPR4 or PLPPR3 or LPIN3 or LPIN1 or PLPP2 or PLPP5 or PLPP3 or PLPP4 or ENSG00000282283

184. (No1)
   7.8468e-07 prot_O14494 [extracellular] + pmet_HMR_0599 [cytosol] -> 1,2-diacylglycerol-LD-PS pool [cytosol] + Pi [cytosol]
   Genes: PLPP1

185. (No2)
   7.8468e-07 prot_Q92539 [extracellular] + pmet_HMR_0599 [cytosol] -> 1,2-diacylglycerol-LD-PS pool [cytosol] + Pi [cytosol]
   Genes: LPIN2

186. (No3)
   7.8468e-07 prot_Q96GM1 [extracellular] + pmet_HMR_0599 [cytosol] -> 1,2-diacylglycerol-LD-PS pool [cytosol] + Pi [cytosol]
   Genes: PLPPR2

187. (No4)
   7.8468e-07 prot_Q7Z2D5 [extracellular] + pmet_HMR_0599 [cytosol] -> 1,2-diacylglycerol-LD-PS pool [cytosol] + Pi [cytosol]
   Genes: PLPPR4

188. (No5)
   7.8468e-07 prot_Q6T4P5 [extracellular] + pmet_HMR_0599 [cytosol] -> 1,2-diacylglycerol-LD-PS pool [cytosol] + Pi [cytosol]
   Genes: PLPPR3

189. (No6)
   7.8468e-07 prot_Q9BQK8 [extracellular] + pmet_HMR_0599 [cytosol] -> 1,2-diacylglycerol-LD-PS pool [cytosol] + Pi [cytosol]
   Genes: LPIN3

190. (No7)
   7.8468e-07 prot_Q14693 [extracellular] + pmet_HMR_0599 [cytosol] -> 1,2-diacylglycerol-LD-PS pool [cytosol] + Pi [cytosol]
   Genes: LPIN1

191. (No8)
   7.8468e-07 prot_O43688 [extracellular] + pmet_HMR_0599 [cytosol] -> 1,2-diacylglycerol-LD-PS pool [cytosol] + Pi [cytosol]
   Genes: PLPP2

192. (No9)
   7.8468e-07 prot_Q8NEB5 [extracellular] + pmet_HMR_0599 [cytosol] -> 1,2-diacylglycerol-LD-PS pool [cytosol] + Pi [cytosol]
   Genes: PLPP5

193. (No10)
   7.8468e-07 prot_O14495 [extracellular] + pmet_HMR_0599 [cytosol] -> 1,2-diacylglycerol-LD-PS pool [cytosol] + Pi [cytosol]
   Genes: PLPP3

194. (No11)
   7.8468e-07 prot_Q5VZY2 [extracellular] + pmet_HMR_0599 [cytosol] -> 1,2-diacylglycerol-LD-PS pool [cytosol] + Pi [cytosol]
   Genes: PLPP4

195. (No2)
   0.00029869 prot_Q8IV08 [extracellular] + pmet_HMR_0660 [cytosol] -> phosphatidate-LD-PS pool [cytosol] + serine [cytosol]
   Genes: PLD3

196. (No3)
   0.00029869 prot_O14939 [extracellular] + pmet_HMR_0660 [cytosol] -> phosphatidate-LD-PS pool [cytosol] + serine [cytosol]
   Genes: PLD2

197. (No4)
   0.00029869 prot_Q96BZ4 [extracellular] + pmet_HMR_0660 [cytosol] -> phosphatidate-LD-PS pool [cytosol] + serine [cytosol]
   Genes: PLD4

198. (No2)
   0.0046975 prot_Q9C0D9 [extracellular] + pmet_HMR_0615 [cytosol] -> CMP [cytosol] + H+ [cytosol] + PE-PS-LD pool [cytosol]
   Genes: SELENOI

199. (No1)
   ethanolamine-phosphate [cytosol] + SAM [cytosol] + 0.0038052 prot_Q02318 [extracellular] -> H+ [cytosol] + N-methylethanolamine-phosphate [cytosol] + SAH [cytosol]
   Genes: CYP27A1

200. (No1)
   N-methylethanolamine-phosphate [cytosol] + SAM [cytosol] + 0.0038052 prot_Q02318 [extracellular] -> 2 H+ [cytosol] + phosphodimethylethanolamine [cytosol] + SAH [cytosol]
   Genes: CYP27A1

201. (No1)
   phosphodimethylethanolamine [cytosol] + SAM [cytosol] + 0.0038052 prot_Q02318 [extracellular] -> phosphocholine [cytosol] + SAH [cytosol]
   Genes: CYP27A1

202. (No2)
   5.1071e-06 prot_P35790 [extracellular] + pmet_HMR_0648 [cytosol] -> ADP [cytosol] + ethanolamine-phosphate [cytosol] + H+ [cytosol]
   Genes: CHKA

203. (No3)
   pmet_HMR_0648 [cytosol] + 1.7361 prot_Q9HBU6 [extracellular] -> ADP [cytosol] + ethanolamine-phosphate [cytosol] + H+ [cytosol]
   Genes: ETNK1

204. (No4)
   pmet_HMR_0648 [cytosol] + 1.7361 prot_Q9NVF9 [extracellular] -> ADP [cytosol] + ethanolamine-phosphate [cytosol] + H+ [cytosol]
   Genes: ETNK2

205. (No2)
   0.0046975 prot_Q9Y6K0 [extracellular] + pmet_HMR_0625 [cytosol] -> CMP [cytosol] + PC-LD pool [cytosol]
   Genes: CEPT1

206. (No2)
   7.8468e-07 prot_Q92539 [extracellular] + pmet_HMR_0597 [cytosol] -> 1,2-diacylglycerol-LD-PC pool [cytosol] + Pi [cytosol]
   Genes: LPIN2

207. (No3)
   7.8468e-07 prot_Q96GM1 [extracellular] + pmet_HMR_0597 [cytosol] -> 1,2-diacylglycerol-LD-PC pool [cytosol] + Pi [cytosol]
   Genes: PLPPR2

208. (No4)
   7.8468e-07 prot_Q7Z2D5 [extracellular] + pmet_HMR_0597 [cytosol] -> 1,2-diacylglycerol-LD-PC pool [cytosol] + Pi [cytosol]
   Genes: PLPPR4

209. (No5)
   7.8468e-07 prot_Q6T4P5 [extracellular] + pmet_HMR_0597 [cytosol] -> 1,2-diacylglycerol-LD-PC pool [cytosol] + Pi [cytosol]
   Genes: PLPPR3

210. (No6)
   7.8468e-07 prot_Q9BQK8 [extracellular] + pmet_HMR_0597 [cytosol] -> 1,2-diacylglycerol-LD-PC pool [cytosol] + Pi [cytosol]
   Genes: LPIN3

211. (No7)
   7.8468e-07 prot_Q14693 [extracellular] + pmet_HMR_0597 [cytosol] -> 1,2-diacylglycerol-LD-PC pool [cytosol] + Pi [cytosol]
   Genes: LPIN1

212. (No8)
   7.8468e-07 prot_O43688 [extracellular] + pmet_HMR_0597 [cytosol] -> 1,2-diacylglycerol-LD-PC pool [cytosol] + Pi [cytosol]
   Genes: PLPP2

213. (No9)
   7.8468e-07 prot_Q8NEB5 [extracellular] + pmet_HMR_0597 [cytosol] -> 1,2-diacylglycerol-LD-PC pool [cytosol] + Pi [cytosol]
   Genes: PLPP5

214. (No10)
   7.8468e-07 prot_O14495 [extracellular] + pmet_HMR_0597 [cytosol] -> 1,2-diacylglycerol-LD-PC pool [cytosol] + Pi [cytosol]
   Genes: PLPP3

215. (No11)
   7.8468e-07 prot_Q5VZY2 [extracellular] + pmet_HMR_0597 [cytosol] -> 1,2-diacylglycerol-LD-PC pool [cytosol] + Pi [cytosol]
   Genes: PLPP4

216. (No2)
   1.4172e-07 prot_Q9NRZ5 [extracellular] + pmet_HMR_0589 [cytosol] -> CoA [cytosol] + phosphatidate-LD-PC pool [cytosol]
   Genes: AGPAT4

217. (No3)
   1.4172e-07 prot_Q6ZWT7 [extracellular] + pmet_HMR_0589 [cytosol] -> CoA [cytosol] + phosphatidate-LD-PC pool [cytosol]
   Genes: MBOAT2

218. (No4)
   1.4172e-07 prot_Q9NUQ2 [extracellular] + pmet_HMR_0589 [cytosol] -> CoA [cytosol] + phosphatidate-LD-PC pool [cytosol]
   Genes: AGPAT5

219. (No5)
   1.4172e-07 prot_Q9NRZ7 [extracellular] + pmet_HMR_0589 [cytosol] -> CoA [cytosol] + phosphatidate-LD-PC pool [cytosol]
   Genes: AGPAT3

220. (No6)
   1.4172e-07 prot_O15120 [extracellular] + pmet_HMR_0589 [cytosol] -> CoA [cytosol] + phosphatidate-LD-PC pool [cytosol]
   Genes: AGPAT2

221. (No7)
   1.4172e-07 prot_Q6ZNC8 [extracellular] + pmet_HMR_0589 [cytosol] -> CoA [cytosol] + phosphatidate-LD-PC pool [cytosol]
   Genes: MBOAT1

222. (No8)
   1.4172e-07 prot_Q6UWP7 [extracellular] + pmet_HMR_0589 [cytosol] -> CoA [cytosol] + phosphatidate-LD-PC pool [cytosol]
   Genes: LCLAT1

223. (No9)
   1.4172e-07 prot_Q99943 [extracellular] + pmet_HMR_0589 [cytosol] -> CoA [cytosol] + phosphatidate-LD-PC pool [cytosol]
   Genes: AGPAT1

224. (arm)
   1-acylglycerol-3P-LD-PE pool + acyl-CoA-LD-PE pool -> pmet_HMR_0590  (cytosol)
   Genes: ABHD5 or AGPAT4 or MBOAT2 or AGPAT5 or AGPAT3 or AGPAT2 or MBOAT1 or LCLAT1 or AGPAT1 or ENSG00000206324 or ENSG00000226467 or ENSG00000227642 or ENSG00000228892 or ENSG00000235758 or ENSG00000236873 or ENSG00000284980

225. (No1)
   1.4172e-07 prot_Q8WTS1 [extracellular] + pmet_HMR_0590 [cytosol] -> CoA [cytosol] + phosphatidate-LD-PE pool [cytosol]
   Genes: ABHD5

226. (No2)
   1.4172e-07 prot_Q9NRZ5 [extracellular] + pmet_HMR_0590 [cytosol] -> CoA [cytosol] + phosphatidate-LD-PE pool [cytosol]
   Genes: AGPAT4

227. (No3)
   1.4172e-07 prot_Q6ZWT7 [extracellular] + pmet_HMR_0590 [cytosol] -> CoA [cytosol] + phosphatidate-LD-PE pool [cytosol]
   Genes: MBOAT2

228. (No4)
   1.4172e-07 prot_Q9NUQ2 [extracellular] + pmet_HMR_0590 [cytosol] -> CoA [cytosol] + phosphatidate-LD-PE pool [cytosol]
   Genes: AGPAT5

229. (No5)
   1.4172e-07 prot_Q9NRZ7 [extracellular] + pmet_HMR_0590 [cytosol] -> CoA [cytosol] + phosphatidate-LD-PE pool [cytosol]
   Genes: AGPAT3

230. (No6)
   1.4172e-07 prot_O15120 [extracellular] + pmet_HMR_0590 [cytosol] -> CoA [cytosol] + phosphatidate-LD-PE pool [cytosol]
   Genes: AGPAT2